L_lactis_NZ9000 (DriesClose/Validation-PaRMMoSaHN): ceramide degradation by alpha-oxidation
Organism: an organism or community that the file does not name
57 reactions and 2 genes.

1. 2,5-dioxopentanoate:NADP+ 5-oxidoreductase, EC 1.2.1.3, 1.1.1.70
   H2O + NADP + 2,5-Dioxopentanoate <=> 2 H+ + 2-Oxoglutarate + NADPH  (cytosol)
   Genes: KDHFCO_12640
   KEGG R00264; MetaNetX MNXR106443

2. Acetaldehyde:NAD+ oxidoreductase, EC 1.2.1.3, 1.1.1.70
   H2O + NAD + Acetaldehyde => 2 H+ + NADH + Acetate  (cytosol)
   Genes: KDHFCO_12640
   KEGG R00710; MetaNetX MNXR95749

3. 3-aminopropanal:NAD+ oxidoreductase, EC 1.2.1.3, 1.1.1.70
   2 H+ + NADH + beta-Alanine <=> H2O + NAD + 3-Aminopropanal  (cytosol)
   Genes: KDHFCO_12640
   KEGG R00904; MetaNetX MNXR95748

4. Butanoate:CoA ligase (AMP-forming), EC 6.2.1.2, 6.2.1.3
   ATP + CoA + Butyrate => PPi + H+ + AMP + Butyryl-CoA  (cytosol)
   Genes: KDHFCO_09475
   KEGG R01176; MetaNetX MNXR106852

5. Palmitate:CoA ligase (AMP-forming), EC 6.2.1.2, 6.2.1.3
   ATP + CoA + Palmitate => PPi + H+ + AMP + Palmitoyl-CoA  (cytosol)
   Genes: KDHFCO_09475
   KEGG R01280; MetaNetX MNXR99153

6. D-Glyceraldehyde:NAD+ oxidoreductase, EC 1.2.1.3, 1.1.1.70
   H2O + NAD + D-Glyceraldehyde => 2 H+ + NADH + Glycerate  (cytosol)
   Genes: KDHFCO_12640
   KEGG R01752; MetaNetX MNXR100310

7. 4-Aminobutyraldehyde:NAD+ oxidoreductase, EC 1.2.1.3, 1.1.1.70
   H2O + NADP + 4-Aminobutanal => 2 H+ + NADPH + GABA  (cytosol)
   Genes: KDHFCO_12640
   KEGG R01986; MetaNetX MNXR94991

8. 4-aminobutanal:NAD+ 1-oxidoreductase, EC 1.2.1.3, 1.1.1.70
   H2O + NAD + 4-Aminobutanal => 2 H+ + NADH + GABA  (cytosol)
   Genes: KDHFCO_12640
   KEGG R02549; MetaNetX MNXR95191

9. Indole-3-acetaldehyde:NAD+ oxidoreductase, EC 1.2.1.3, 1.1.1.70
   H2O + NAD + Indoleacetaldehyde <=> 2 H+ + NADH + Indoleacetate  (cytosol)
   Genes: KDHFCO_12640
   KEGG R02678; MetaNetX MNXR95744

10. 2-Propyn-1-al:NAD+ oxidoreductase, EC 1.2.1.3, 1.1.1.70
   H2O + NAD + 2-Propyn-1-al <=> 2 H+ + NADH + Propynoate  (cytosol)
   Genes: KDHFCO_12640
   KEGG R02940; MetaNetX MNXR107839

11. D-Glucuronolactone:NAD+ oxidoreductase, EC 1.2.1.3, 1.1.1.70
   2 H2O + NAD + Glucurone => 3 H+ + NADH + D-Glucarate  (cytosol)
   Genes: KDHFCO_12640
   KEGG R02957; MetaNetX MNXR95753

12. 4-Trimethylammoniobutanal:NAD+ 1-oxidoreductase, EC 1.2.1.3, 1.1.1.70
   H2O + NAD + 4-Trimethylammoniobutanal <=> 2 H+ + NADH + gamma-butyrobetaine  (cytosol)
   Genes: KDHFCO_12640
   KEGG R03283; MetaNetX MNXR108074

13. 3,4-Dihydroxyphenylacetaldehyde:NAD+ oxidoreductase, EC 1.2.1.3, 1.1.1.70
   H2O + NAD + Protocatechuatealdehyde <=> 2 H+ + NADH + Homoprotocatechuate  (cytosol)
   Genes: KDHFCO_12640
   KEGG R03300; MetaNetX MNXR94831

14. (S)-Methylmalonate semialdehyde:NAD+ oxidoreductase, EC 1.2.1.3, 1.1.1.70
   H2O + NAD + 3-Oxo-2-methylpropanoate <=> 2 H+ + NADH + Methylmalonate  (cytosol)
   Genes: KDHFCO_12640

15. Imidazole acetaldehyde:NAD+ oxidoreductase, EC 1.2.1.3, 1.1.1.70
   H2O + NAD + Imidazole acetaldehyde <=> 2 H+ + NADH + 4-Imidazoleacetate  (cytosol)
   Genes: KDHFCO_12640
   KEGG R04065; MetaNetX MNXR95745

16. 3alpha,7alpha-Dihydroxy-5beta-cholestan-26-al:NAD+ oxidoreductase, EC 1.2.1.3, 1.1.1.70
   H2O + NAD + 3alpha,7alpha-Dihydroxy-5beta-cholestan-26-al <=> 2 H+ + NADH + 3alpha,7alpha-Dihydroxy-5beta-cholestanate  (cytosol)
   Genes: KDHFCO_12640
   KEGG R04506; MetaNetX MNXR108934

17. 3,4-Dihydroxymandelaldehyde:NAD+ oxidoreductase, EC 1.2.1.3, 1.1.1.70
   H2O + NAD + 3,4-Dihydroxymandelaldehyde <=> 2 H+ + NADH + Dihydroxymandelic acid  (cytosol)
   Genes: KDHFCO_12640
   KEGG R04882; MetaNetX MNXR109188

18. 3-Methoxy-4-hydroxyphenylglycolaldehyde:NAD+ oxidoreductase, EC 1.2.1.3, 1.1.1.70
   H2O + NAD + 3-Methoxy-4-hydroxyphenylglycolaldehyde <=> 2 H+ + NADH + Vanillylmandelic acid  (cytosol)
   Genes: KDHFCO_12640
   KEGG R04891; MetaNetX MNXR109196

19. 5-Hydroxyindoleacetaldehyde:NAD+ oxidoreductase, EC 1.2.1.3, 1.1.1.70
   H2O + NAD + 5-Hydroxyindoleacetaldehyde <=> 2 H+ + NADH + 5-Hydroxyindoleacetate  (cytosol)
   Genes: KDHFCO_12640
   KEGG R04903; MetaNetX MNXR109205

20. N4-Acetylaminobutanal:NAD+ oxidoreductase, EC 1.2.1.3, 1.1.1.70
   H2O + NAD + N4-Acetylaminobutanal <=> 2 H+ + NADH + 4-Acetamidobutanoate  (cytosol)
   Genes: KDHFCO_12640
   KEGG R05050; MetaNetX MNXR101805

21. Chloroacetaldehyde:NAD+ oxidoreductase, EC 1.2.1.3, 1.1.1.70
   H2O + NAD + 2-Chloroethanal <=> 2 H+ + NADH + Chloroacetic acid  (cytosol)
   Genes: KDHFCO_12640
   KEGG R05286; MetaNetX MNXR109457

22. Aldehyde:NAD+ oxidoreductase, EC 1.2.1.3, 1.1.1.70
   H2O + NAD + Perillaldehyde <=> 2 H+ + NADH + Perillic acid  (cytosol)
   Genes: KDHFCO_12640
   KEGG R06366; MetaNetX MNXR110183

23. FACOAL140(ISO), EC 6.2.1.2, 6.2.1.3
   ATP + CoA + fa1 => PPi + AMP + fa1coa  (cytosol)
   Genes: KDHFCO_09475

24. FACOAL150(anteiso), EC 6.2.1.2, 6.2.1.3
   ATP + CoA + fa4 => PPi + AMP + fa4coa  (cytosol)
   Genes: KDHFCO_09475

25. FACOAL150(ISO), EC 6.2.1.2, 6.2.1.3
   ATP + CoA + fa3 => PPi + AMP + fa3coa  (cytosol)
   Genes: KDHFCO_09475

26. FACOAL160(ISO), EC 6.2.1.2, 6.2.1.3
   ATP + CoA + fa6 => PPi + AMP + fa6coa  (cytosol)
   Genes: KDHFCO_09475

27. FACOAL170(anteiso), EC 6.2.1.2, 6.2.1.3
   ATP + CoA + fa12 => PPi + AMP + fa12coa  (cytosol)
   Genes: KDHFCO_09475

28. FACOAL170(ISO), EC 6.2.1.2, 6.2.1.3
   ATP + CoA + fa11 => PPi + AMP + fa11coa  (cytosol)
   Genes: KDHFCO_09475

29. acyl-coenzyme A ligase, EC 6.2.1.2, 6.2.1.3
   ATP + CoA + Myristic acid => PPi + H+ + AMP + Myristoyl-CoA  (cytosol)
   Genes: KDHFCO_09475

30. fatty-acid-CoA ligase (decanoate transport via vectoral Co-A coupling), EC 6.2.1.2, 6.2.1.3
   ATP [cytosol] + CoA [cytosol] + H+ [extracellular space] + Decanoate [extracellular space] => PPi [cytosol] + 2 H+ [cytosol] + AMP [cytosol] + Decanoyl-CoA [cytosol]
   Genes: KDHFCO_09475

31. fatty-acid-CoA ligase (dodecanoate transport via vectoral Co-A coupling), EC 6.2.1.2, 6.2.1.3
   ATP [cytosol] + CoA [cytosol] + H+ [extracellular space] + ddca [extracellular space] => PPi [cytosol] + 2 H+ [cytosol] + AMP [cytosol] + Lauroyl-CoA [cytosol]
   Genes: KDHFCO_09475

32. fatty-acid-CoA ligase (tetradecanoate transport via vectoral Co-A coupling), EC 6.2.1.2, 6.2.1.3
   ATP [cytosol] + CoA [cytosol] + H+ [extracellular space] + Myristic acid [extracellular space] => PPi [cytosol] + 2 H+ [cytosol] + AMP [cytosol] + Myristoyl-CoA [cytosol]
   Genes: KDHFCO_09475

33. fatty-acid-CoA ligase (tetradecenoate transport via vectoral Co-A coupling), EC 6.2.1.2, 6.2.1.3
   ATP [cytosol] + CoA [cytosol] + H+ [extracellular space] + tetradecenoate [extracellular space] => PPi [cytosol] + H+ [cytosol] + AMP [cytosol] + Tetradecenoyl-CoA [cytosol]
   Genes: KDHFCO_09475

34. fatty-acid-CoA ligase (hexadecanoate transport via vectoral Co-A coupling), EC 6.2.1.2, 6.2.1.3
   ATP [cytosol] + CoA [cytosol] + H+ [extracellular space] + Palmitate [extracellular space] => PPi [cytosol] + 2 H+ [cytosol] + AMP [cytosol] + Palmitoyl-CoA [cytosol]
   Genes: KDHFCO_09475

35. fatty-acid-CoA ligase (hexadecenoate transport via vectoral Co-A coupling), EC 6.2.1.2, 6.2.1.3
   ATP [cytosol] + CoA [cytosol] + H+ [extracellular space] + hexadecenoate [extracellular space] => PPi [cytosol] + H+ [cytosol] + AMP [cytosol] + Hexadecenoyl-CoA [cytosol]
   Genes: KDHFCO_09475

36. fatty-acid-CoA ligase (octadecanoate transport via vectoral Co-A coupling), EC 6.2.1.2, 6.2.1.3
   ATP [cytosol] + CoA [cytosol] + H+ [extracellular space] + ocdca [extracellular space] => PPi [cytosol] + 2 H+ [cytosol] + AMP [cytosol] + strcoa [cytosol]
   Genes: KDHFCO_09475

37. fatty-acid-CoA ligase (octadecenoate transport via vectoral Co-A coupling), EC 6.2.1.2, 6.2.1.3
   ATP [cytosol] + CoA [cytosol] + H+ [extracellular space] + octadecenoate [extracellular space] => PPi [cytosol] + H+ [cytosol] + AMP [cytosol] + Octadecenoyl-CoA [cytosol]
   Genes: KDHFCO_09475

38. fatty-acid-CoA ligase (hexanoate transport via vectoral Co-A coupling), EC 6.2.1.2, 6.2.1.3
   ATP [cytosol] + CoA [cytosol] + H+ [extracellular space] + Hexanoate [extracellular space] => PPi [cytosol] + 2 H+ [cytosol] + AMP [cytosol] + Hexanoyl-CoA [cytosol]
   Genes: KDHFCO_09475

39. fatty-acid-CoA ligase (octanoate transport via vectoral Co-A coupling), EC 6.2.1.2, 6.2.1.3
   ATP [cytosol] + CoA [cytosol] + H+ [extracellular space] + octanoate [extracellular space] => PPi [cytosol] + 2 H+ [cytosol] + AMP [cytosol] + Octanoyl-CoA [cytosol]
   Genes: KDHFCO_09475

40. fatty-acid--CoA ligase (octadecynoate), EC 6.2.1.2, 6.2.1.3
   ATP + CoA + octadecynoate => PPi + AMP + Octadecynoyl-CoA  (cytosol)
   Genes: KDHFCO_09475

41. acyl-coenzyme A ligase, EC 6.2.1.2, 6.2.1.3
   ATP + CoA + ocdca => PPi + H+ + AMP + strcoa  (cytosol)
   Genes: KDHFCO_09475
   MetaNetX MNXR99164

42. acyl-coenzyme A ligase, EC 6.2.1.2, 6.2.1.3
   ATP + CoA + ddca => PPi + H+ + AMP + Lauroyl-CoA  (cytosol)
   Genes: KDHFCO_09475
   MetaNetX MNXR120051

43. fatty-acid--CoA ligase (decanoate), peroxisomal, EC 6.2.1.2, 6.2.1.3
   ATP + CoA + Decanoate => PPi + H+ + AMP + Decanoyl-CoA  (cytosol)
   Genes: KDHFCO_09475
   MetaNetX MNXR118203

44. 1-octanal dehydrogenase (NAD+), EC 1.2.1.3, 1.1.1.70
   H2O + NAD + octanal <=> 2 H+ + NADH + octanoate  (cytosol)
   Genes: KDHFCO_12640
   MetaNetX MNXR95760

45. octanoyl-CoA ligase, EC 6.2.1.2, 6.2.1.3
   ATP + CoA + octanoate => PPi + H+ + AMP + Octanoyl-CoA  (cytosol)
   Genes: KDHFCO_09475
   MetaNetX MNXR99205

46. fatty aldehyde dehydrogenase, EC 1.2.1.3, 1.1.1.70
   H2O + NAD + 1-Octanal <=> 2 H+ + NADH + octanoate  (cytosol)
   Genes: KDHFCO_12640

47. fatty-acid--CoA ligase (Iso-C16:1), EC 6.2.1.2, 6.2.1.3
   ATP + CoA + Fatty acid (Iso-C16:1) <=> PPi + H+ + AMP + Iso-C16:1 CoA  (cytosol)
   Genes: KDHFCO_09475

48. fatty-acid--CoA ligase (anteiso-C17:1), EC 6.2.1.2, 6.2.1.3
   ATP + CoA + Fatty acid (Anteiso-C17:1) <=> PPi + H+ + AMP + Anteiso-C17:1 CoA  (cytosol)
   Genes: KDHFCO_09475

49. fatty-acid--CoA ligase (Iso-C17:1), EC 6.2.1.2, 6.2.1.3
   ATP + CoA + Fatty acid (Iso-C17:1) <=> PPi + H+ + AMP + Iso-C17:1 CoA  (cytosol)
   Genes: KDHFCO_09475

50. fatty-acid--CoA ligase (Iso-C14:0), EC 6.2.1.2, 6.2.1.3
   ATP + CoA + fa1 => PPi + AMP + Iso-C14:0 CoA  (cytosol)
   Genes: KDHFCO_09475

51. fatty-acid--CoA ligase (anteiso-C15:0), EC 6.2.1.2, 6.2.1.3
   ATP + CoA + fa4 => PPi + AMP + Anteiso-C15:0 CoA  (cytosol)
   Genes: KDHFCO_09475

52. fatty-acid--CoA ligase (Iso-C15:0), EC 6.2.1.2, 6.2.1.3
   ATP + CoA + fa3 => PPi + AMP + Iso-C15:0 CoA  (cytosol)
   Genes: KDHFCO_09475

53. fatty-acid--CoA ligase (Iso-C16:0), EC 6.2.1.2, 6.2.1.3
   ATP + CoA + fa6 => PPi + AMP + Iso-C16:0 CoA  (cytosol)
   Genes: KDHFCO_09475

54. fatty-acid--CoA ligase (Iso-C17:0), EC 6.2.1.2, 6.2.1.3
   ATP + CoA + fa11 => PPi + AMP + Iso-C17:0 CoA  (cytosol)
   Genes: KDHFCO_09475

55. acyl coa transferase (c18:1(c9)), EC 6.2.1.2, 6.2.1.3
   ATP + CoA + Oleate => PPi + H+ + AMP + cis-octadec-9-enoyl-coa  (cytosol)
   Genes: KDHFCO_09475
   MetaNetX MNXR122919

56. 3-Butyn-1-al:NAD+ oxidoreductase, EC 1.2.1.3, 1.1.1.70
   H2O + NAD + 3-Butyn-1-al <=> 2 H+ + NADH + 3-Butynoate  (cytosol)
   Genes: KDHFCO_12640

57. ALDEHYDE DEHYDROGENASE, EC 1.2.1.3, 1.1.1.70
   H2O + NAD + 2-Oxopropanal => 2 H+ + Pyruvate + NADH  (cytosol)
   Genes: KDHFCO_12640

Genes: KDHFCO_12640, KDHFCO_09475